Pathway: Aminoacyl-tRNA biosynthesis - Hydrogenophaga sp. SL48
KEGG pathway hyx00970
Organism: Hydrogenophaga sp. SL48 (Prokaryotes > Bacteria > Betaproteobacteria > Hydrogenophaga)
Projected from a reference pathway through KEGG orthologs, so not all of it need apply to this organism.
Only part of this genome's gene assignments is listed here.
Class: Genetic Information Processing > Translation

Reactions
* Glycine => Glycyl-tRNA(Gly). ATP + Glycine + tRNA(Gly) <=> AMP + Diphosphate + Glycyl-tRNA(Gly) (R03654, EC 6.1.1.14). Catalysed by glycyl-tRNA synthetase alpha chain: glyQ (IM738_24820).
